Microbial metabolism in diverse environments - Lacinutrix sp. WUR7
KEGG pathway lacw01120
Organism: Lacinutrix sp. WUR7 (Prokaryotes > Bacteria > Bacteroidota > Lacinutrix)
Derived from the reference map by orthology, which does not show that the pathway is active here.
Only part of this genome's gene assignments is listed here.
Class: Pathway map

## Pentose phosphate pathway, non-oxidative phase, fructose-6P => ribose-5P (module M00007, complete in this genome)
Step 1: D-Fructose 6-phosphate + D-Glyceraldehyde 3-phosphate <=> D-Erythrose 4-phosphate + D-Xylulose 5-phosphate. Reaction R01067.
Step 2: D-Erythrose 4-phosphate + D-Fructose 6-phosphate <=> Sedoheptulose 7-phosphate + D-Glyceraldehyde 3-phosphate. Sedoheptulose 7-phosphate + D-Glyceraldehyde 3-phosphate <=> D-Erythrose 4-phosphate + D-Fructose 6-phosphate (R08575, EC 2.2.1.2). Catalysed by transaldolase: fsa (FG167_08995).
Step 3: Sedoheptulose 7-phosphate + D-Glyceraldehyde 3-phosphate <=> D-Ribose 5-phosphate + D-Xylulose 5-phosphate. Reaction R01641.
Step 4: D-Xylulose 5-phosphate <=> D-Ribulose 5-phosphate. D-Ribulose 5-phosphate <=> D-Xylulose 5-phosphate (R01529, EC 5.1.3.1). Catalysed by ribulose-phosphate 3-epimerase: FG167_02725.
Step 5: D-Ribulose 5-phosphate <=> D-Ribose 5-phosphate. D-Ribose 5-phosphate <=> D-Ribulose 5-phosphate (R01056, EC 5.3.1.6). Catalysed by ribose 5-phosphate isomerase B: rpiB (FG167_05345).

## Assimilatory sulfate reduction, sulfate => H2S (module M00176, complete in this genome)
Step 1: Sulfate <=> Adenylyl sulfate. ATP + Sulfate <=> Diphosphate + Adenylyl sulfate (R00529, EC 2.7.7.4). Catalysed by sulfate adenylyltransferase subunit 2: cysD (FG167_05560).
Step 2: Adenylyl sulfate <=> 3'-Phosphoadenylyl sulfate. ATP + Adenylyl sulfate <=> ADP + 3'-Phosphoadenylyl sulfate (R00509, EC 2.7.1.25). Catalysed by adenylylsulfate kinase: cysC (FG167_05545).
Step 3: 3'-Phosphoadenylyl sulfate <=> Sulfite. Reaction R02021.
Step 4: Sulfite <=> Hydrogen sulfide. Reaction R00858 or R00859.

## Reductive pentose phosphate cycle (Calvin cycle) (module M00165, partly present)
Step 1: CO2 + D-Ribulose 1,5-bisphosphate <=> 3-Phospho-D-glycerate. Reaction R00024.
Step 2: 3-Phospho-D-glycerate <=> 3-Phospho-D-glyceroyl phosphate. ATP + 3-Phospho-D-glycerate <=> ADP + 3-Phospho-D-glyceroyl phosphate (R01512, EC 2.7.2.3). Catalysed by phosphoglycerate kinase: pgk (FG167_05475).
Step 3: 3-Phospho-D-glyceroyl phosphate <=> D-Glyceraldehyde 3-phosphate. D-Glyceraldehyde 3-phosphate + Orthophosphate + NAD+ <=> 3-Phospho-D-glyceroyl phosphate + NADH + H+ (R01061, EC 1.2.1.12). Catalysed by glyceraldehyde 3-phosphate dehydrogenase (phosphorylating): gap (FG167_02220).
Step 4: D-Glyceraldehyde 3-phosphate <=> Glycerone phosphate. Reaction R01015.
Step 5: D-Glyceraldehyde 3-phosphate + Glycerone phosphate <=> D-Fructose 1,6-bisphosphate. D-Fructose 1,6-bisphosphate <=> Glycerone phosphate + D-Glyceraldehyde 3-phosphate (R01068, EC 4.1.2.13). Catalysed by fructose-bisphosphate aldolase, class II: fbaA (FG167_02665).
Step 6: D-Fructose 1,6-bisphosphate <=> D-Fructose 6-phosphate. Reaction R00762.
Step 7: D-Fructose 6-phosphate + D-Glyceraldehyde 3-phosphate <=> D-Erythrose 4-phosphate + D-Xylulose 5-phosphate. Reaction R01067.
Step 8: D-Erythrose 4-phosphate + Glycerone phosphate <=> Sedoheptulose 1,7-bisphosphate. Sedoheptulose 1,7-bisphosphate <=> Glycerone phosphate + D-Erythrose 4-phosphate (R01829, EC 4.1.2.13). Catalysed by fructose-bisphosphate aldolase, class II: fbaA.
Step 9: From the product of step 7: D-Erythrose 4-phosphate + D-Fructose 6-phosphate <=> Sedoheptulose 7-phosphate + D-Glyceraldehyde 3-phosphate. Reaction R08575 (fsa), as in step 2 of module M00007.
Step 10: From the product of step 8: Sedoheptulose 1,7-bisphosphate <=> Sedoheptulose 7-phosphate. Reaction R01845.
Step 11: Sedoheptulose 7-phosphate + D-Glyceraldehyde 3-phosphate <=> D-Ribose 5-phosphate + D-Xylulose 5-phosphate. Reaction R01641.
Step 12: D-Ribose 5-phosphate <=> D-Ribulose 5-phosphate. Reaction R01056 (rpiB), as in step 5 of module M00007.
Step 13: From the product of step 11: D-Xylulose 5-phosphate <=> D-Ribulose 5-phosphate. Reaction R01529 (FG167_02725), as in step 4 of module M00007.
Step 14: D-Ribulose 5-phosphate <=> D-Ribulose 1,5-bisphosphate. Reaction R01523.

## Denitrification, nitrate => nitrogen (module M00529, partly present)
Step 1: Nitrate <=> Nitrite. Reaction R00798.
Step 2: Nitrite <=> Nitric oxide. Nitric oxide + H2O + Ferricytochrome c <=> Nitrite + Ferrocytochrome c + H+ (R00783, EC 1.7.2.1). Catalysed by nitrite reductase (NO-forming): nirK (FG167_11685). Alternatively: Nitric oxide + H2O + Oxidized azurin <=> Nitrite + Reduced azurin + H+ (R00785, EC 1.7.2.1). Catalysed by nitrite reductase (NO-forming): nirK.
Step 3: Nitric oxide <=> Nitrous oxide. Reaction R00294.
Step 4: Nitrous oxide <=> Nitrogen. Nitrogen + 2 Ferricytochrome c + H2O <=> Nitrous oxide + 2 Ferrocytochrome c + 2 H+ (R02804, EC 1.7.2.4). Catalysed by nitrous-oxide reductase: nosZ (FG167_11645).

## Further reactions
  Acetyl-CoA <=> Malonyl-CoA. ATP + Acetyl-CoA + HCO3- <=> ADP + Orthophosphate + Malonyl-CoA (R00742, EC 6.4.1.2). Catalysed by acetyl-CoA carboxylase, biotin carboxylase subunit: accC (FG167_05190); acetyl-CoA carboxylase carboxyl transferase subunit alpha: FG167_00245; acetyl-CoA carboxylase biotin carboxyl carrier protein: accB (FG167_05195).
  (S)-Methylmalonyl-CoA <=> (R)-Methylmalonyl-CoA. (R)-Methylmalonyl-CoA <=> (S)-Methylmalonyl-CoA (R02765, EC 5.1.99.1). Catalysed by methylmalonyl-CoA/ethylmalonyl-CoA epimerase: mce (FG167_05235).
  (R)-Methylmalonyl-CoA <=> Succinyl-CoA (R00833, EC 5.4.99.2). Catalysed by methylmalonyl-CoA mutase: scpA (FG167_11220).
  Succinate <=> Fumarate. Quinone + Succinate <=> Hydroquinone + Fumarate (R02164, EC 1.3.5.1). Catalysed by succinate dehydrogenase flavoprotein subunit: sdhA (FG167_04200).
  Fumarate <=> (S)-Malate. (S)-Malate <=> Fumarate + H2O (R01082, EC 4.2.1.2). Catalysed by fumarate hydratase, class II: fumC (FG167_12810).
  Pyruvate <=> Phosphoenolpyruvate. ATP + Pyruvate + H2O <=> AMP + Phosphoenolpyruvate + Orthophosphate (R00199, EC 2.7.9.2). Catalysed by pyruvate, water dikinase: ppsA (FG167_16675).
  Pyruvate <=> Oxaloacetate. ATP + Pyruvate + HCO3- <=> ADP + Orthophosphate + Oxaloacetate (R00344, EC 6.4.1.1). Catalysed by pyruvate carboxylase subunit A: accC (FG167_15380).
  Oxaloacetate <=> (S)-Malate. (S)-Malate + NAD+ <=> Oxaloacetate + NADH + H+ (R00342, EC 1.1.1.37). Catalysed by malate dehydrogenase: mdh (FG167_01490).
  Succinate <=> Succinyl-CoA. ATP + Succinate + CoA <=> ADP + Orthophosphate + Succinyl-CoA (R00405, EC 6.2.1.5). Catalysed by succinyl-CoA synthetase alpha subunit: sucD (FG167_13420); succinyl-CoA synthetase beta subunit: sucC (FG167_10640).
  Isocitrate <=> cis-Aconitate. Isocitrate <=> cis-Aconitate + H2O (R01900, EC 4.2.1.3). Catalysed by aconitate hydratase A / 2-methylisocitrate dehydratase: FG167_00320.
  cis-Aconitate <=> Citrate. Citrate <=> cis-Aconitate + H2O (R01325, EC 4.2.1.3). Catalysed by aconitate hydratase A / 2-methylisocitrate dehydratase: FG167_00320.
  (2S)-Ethylmalonyl-CoA <=> (2R)-Ethylmalonyl-CoA (R09979, EC 5.1.99.1). Catalysed by methylmalonyl-CoA/ethylmalonyl-CoA epimerase: mce.
  Oxaloacetate + Acetyl-CoA <=> Citrate. Citrate + CoA <=> Acetyl-CoA + H2O + Oxaloacetate (R00351, EC 2.3.3.1). Catalysed by citrate synthase: FG167_01775.
  2-Oxoglutarate <=> L-Glutamate. L-Glutamate + NADP+ + H2O <=> 2-Oxoglutarate + Ammonia + NADPH + H+ (R00248, EC 1.4.1.13). Catalysed by glutamate synthase (NADPH) large chain: gltB (FG167_08205); glutamate synthase (NADPH) small chain: gltD (FG167_08200).
  Glutaryl-CoA <=> Crotonoyl-CoA. Glutaryl-CoA + Electron-transferring flavoprotein <=> Crotonoyl-CoA + Reduced electron-transferring flavoprotein + CO2 (R02488, EC 1.3.8.6). Catalysed by glutaryl-CoA dehydrogenase: FG167_03610.
  2-Hydroxy-6-ketononatrienedioate <=> 2-Hydroxy-2,4-pentadienoate. 2-Hydroxy-6-ketononatrienedioate + H2O <=> 2-Hydroxy-2,4-pentadienoate + Fumarate (R06789, EC 3.7.1.14). Catalysed by 2-hydroxy-6-oxonona-2,4-dienedioate hydrolase: FG167_02845.
  Phenylacetyl-CoA <=> 2-(1,2-Epoxy-1,2-dihydrophenyl)acetyl-CoA. Phenylacetyl-CoA + Oxygen + NADPH + H+ <=> 2-(1,2-Epoxy-1,2-dihydrophenyl)acetyl-CoA + H2O + NADP+ (R09838, EC 1.14.13.149). Catalysed by ring-1,2-phenylacetyl-CoA epoxidase subunit PaaA: paaA (FG167_09100); ring-1,2-phenylacetyl-CoA epoxidase subunit PaaC: paaC (FG167_09110); ring-1,2-phenylacetyl-CoA epoxidase subunit PaaD: paaJ (FG167_09115); ring-1,2-phenylacetyl-CoA epoxidase subunit PaaE: FG167_09095.
  2-Oxepin-2(3H)-ylideneacetyl-CoA <=> 3-Oxo-5,6-dehydrosuberyl-CoA semialdehyde. 2-Oxepin-2(3H)-ylideneacetyl-CoA + H2O <=> 3-Oxo-5,6-dehydrosuberyl-CoA semialdehyde (R09836, EC 3.3.2.12). Catalysed by oxepin-CoA hydrolase / 3-oxo-5,6-dehydrosuberyl-CoA semialdehyde dehydrogenase: paaZ (FG167_09145).
  3-Oxo-5,6-dehydrosuberyl-CoA semialdehyde <=> 3-Oxo-5,6-dehydrosuberyl-CoA. 3-Oxo-5,6-dehydrosuberyl-CoA semialdehyde + NADP+ + H2O <=> 3-Oxo-5,6-dehydrosuberyl-CoA + NADPH + H+ (R09820, EC 1.2.1.91). Catalysed by oxepin-CoA hydrolase / 3-oxo-5,6-dehydrosuberyl-CoA semialdehyde dehydrogenase: paaZ.
  3-Oxoadipyl-CoA <=> Succinyl-CoA. Succinyl-CoA + Acetyl-CoA <=> CoA + 3-Oxoadipyl-CoA (R00829, EC 2.3.1.174). Catalysed by 3-oxoadipyl-CoA thiolase: pcaF (FG167_09135).
  Acetate <=> Acetyl-CoA. ATP + Acetate + CoA <=> AMP + Diphosphate + Acetyl-CoA (R00235, EC 6.2.1.1). Catalysed by acetyl-CoA synthetase: acs (FG167_15540).
  5,10-Methylenetetrahydrofolate <=> 5-Methyltetrahydrofolate. 5-Methyltetrahydrofolate + NAD+ <=> 5,10-Methylenetetrahydrofolate + NADH + H+ (R07168, EC 1.5.1.54). Catalysed by methylenetetrahydrofolate reductase (NADH): metF (FG167_08325).
  (2R)-3-Sulfolactate <=> 3-Sulfopyruvate. (2R)-3-Sulfolactate + NAD+ <=> 3-Sulfopyruvate + NADH + H+ (R07136, EC 1.1.1.37). Catalysed by malate dehydrogenase: mdh.
  L-Aspartate <=> 4-Phospho-L-aspartate. ATP + L-Aspartate <=> ADP + 4-Phospho-L-aspartate (R00480, EC 2.7.2.4). Catalysed by aspartate kinase: FG167_06760; bifunctional aspartokinase / homoserine dehydrogenase 1: thrA (FG167_08260), thrA (FG167_14675).
  D-Fructose 6-phosphate <=> D-Fructose 1,6-bisphosphate. ATP + D-Fructose 6-phosphate <=> ADP + D-Fructose 1,6-bisphosphate (R00756, EC 2.7.1.11). Catalysed by 6-phosphofructokinase 1: pfkA (FG167_12925).
  Oxaloacetate <=> Phosphoenolpyruvate. ATP + Oxaloacetate <=> ADP + Phosphoenolpyruvate + CO2 (R00341, EC 4.1.1.49). Catalysed by phosphoenolpyruvate carboxykinase (ATP): pckA (FG167_03740), pckA (FG167_16950).
  (Z)-But-2-ene-1,2,3-tricarboxylate <=> (2S,3R)-3-Hydroxybutane-1,2,3-tricarboxylate. (2S,3R)-3-Hydroxybutane-1,2,3-tricarboxylate <=> (Z)-But-2-ene-1,2,3-tricarboxylate + H2O (R04425, EC 4.2.1.99). Catalysed by aconitate hydratase A / 2-methylisocitrate dehydratase: FG167_00320.
  (S)-Malate <=> Oxaloacetate. (S)-Malate + Quinone <=> Oxaloacetate + Hydroquinone (R00361, EC 1.1.5.4). Catalysed by malate dehydrogenase (quinone): mqo (FG167_17050).
  Acetaldehyde <=> Acetate. Acetaldehyde + NADP+ + H2O <=> Acetate + NADPH + H+ (R00711, EC 1.2.1.-). Catalysed by aldehyde dehydrogenase: FG167_15595.
  Succinate + 2-Hydroxy-2,4-pentadienoate <=> 2-Hydroxy-6-oxonona-2,4-diene-1,9-dioate. 2-Hydroxy-2,4-pentadienoate + Succinate <=> 2-Hydroxy-6-oxonona-2,4-diene-1,9-dioate + H2O (R02603, EC 3.7.1.14). Catalysed by 2-hydroxy-6-oxonona-2,4-dienedioate hydrolase: FG167_02845.
  Fumarate + Acetoacetate <=> 4-Fumarylacetoacetate. Acetoacetate + Fumarate <=> 4-Fumarylacetoacetate + H2O (R01364, EC 3.7.1.2). Catalysed by fumarylacetoacetase: fahA (FG167_12425).
  (S)-Malate <=> Glyoxylate. (S)-Malate + CoA <=> Acetyl-CoA + H2O + Glyoxylate (R00472, EC 2.3.3.9). Catalysed by malate synthase: aceB (FG167_12770).
  Pyruvate <=> Phosphoenolpyruvate. ATP + Pyruvate <=> ADP + Phosphoenolpyruvate (R00200, EC 2.7.1.40). Catalysed by pyruvate kinase: pyk (FG167_04985).
  Pyruvate <=> Acetyl-CoA. Pyruvate + CoA + NAD+ <=> Acetyl-CoA + CO2 + NADH + H+ (R00209, EC 1.2.1.104). Catalysed by pyruvate dehydrogenase E1 component subunit alpha: pdhA (FG167_09560); dihydrolipoyl dehydrogenase: lpdA (FG167_15070), lpdA (FG167_16275).
  L-Glutamate <=> L-Glutamine. 2 L-Glutamate + NADP+ <=> L-Glutamine + 2-Oxoglutarate + NADPH + H+ (R00114, EC 1.4.1.13). Catalysed by glutamate synthase (NADPH) large chain: gltB; glutamate synthase (NADPH) small chain: gltD.
  2-Oxoglutarate <=> Succinyl-CoA. 2-Oxoglutarate + CoA + NAD+ <=> Succinyl-CoA + CO2 + NADH + H+ (R08549, EC 1.2.1.105). Catalysed by dihydrolipoyl dehydrogenase: lpdA.
  L-Glutamyl-tRNA(Glu) <=> (S)-4-Amino-5-oxopentanoate. L-Glutamyl-tRNA(Glu) + NADPH + H+ <=> (S)-4-Amino-5-oxopentanoate + tRNA(Glu) + NADP+ (R04109, EC 1.2.1.70). Catalysed by glutamyl-tRNA reductase: hemA (FG167_05990).
  (S)-4-Amino-5-oxopentanoate <=> 5-Aminolevulinate. 5-Aminolevulinate <=> (S)-4-Amino-5-oxopentanoate (R02272, EC 5.4.3.8). Catalysed by glutamate-1-semialdehyde 2,1-aminomutase: hemL (FG167_09215).
  5-Aminolevulinate <=> Porphobilinogen. 2 5-Aminolevulinate <=> Porphobilinogen + 2 H2O (R00036, EC 4.2.1.24). Catalysed by porphobilinogen synthase: hemB (FG167_05955).
  Porphobilinogen <=> Hydroxymethylbilane. 4 Porphobilinogen + H2O <=> Hydroxymethylbilane + 4 Ammonia (R00084, EC 2.5.1.61). Catalysed by hydroxymethylbilane synthase: hemC (FG167_05985).
  Uroporphyrinogen III <=> Precorrin 2. 2 S-Adenosyl-L-methionine + Uroporphyrinogen III <=> 2 S-Adenosyl-L-homocysteine + Precorrin 2 (R03194, EC 2.1.1.107). Catalysed by uroporphyrin-III C-methyltransferase: cobA (FG167_08285).
  3-Phospho-D-glycerate <=> 3-Phosphonooxypyruvate. 3-Phospho-D-glycerate + NAD+ <=> 3-Phosphonooxypyruvate + NADH + H+ (R01513, EC 1.1.1.95). Catalysed by D-3-phosphoglycerate dehydrogenase / 2-oxoglutarate reductase: FG167_13150.
  D-Ribose 5-phosphate <=> 5-Phospho-alpha-D-ribose 1-diphosphate. ATP + D-Ribose 5-phosphate <=> AMP + 5-Phospho-alpha-D-ribose 1-diphosphate (R01049, EC 2.7.6.1). Catalysed by ribose-phosphate pyrophosphokinase: prs (FG167_06865).
  3'-Phosphoadenylyl sulfate <=> Adenylyl sulfate. 3'-Phosphoadenylyl sulfate + H2O <=> Adenylyl sulfate + Orthophosphate (R00508, EC 3.1.3.7). Catalysed by 3'(2'), 5'-bisphosphate nucleotidase: cysQ (FG167_05535).
  O-Phospho-L-serine <=> L-Serine. O-Phospho-L-serine + H2O <=> L-Serine + Orthophosphate (R00582, EC 3.1.3.3). Catalysed by phosphoserine phosphatase: serB (FG167_14510).
  D-Fructose 1-phosphate <=> Glycerone phosphate. D-Fructose 1-phosphate <=> Glycerone phosphate + D-Glyceraldehyde (R02568, EC 4.1.2.13). Catalysed by fructose-bisphosphate aldolase, class II: fbaA.
  Pyridoxamine <=> Pyridoxal. Pyridoxamine + H2O + Oxygen <=> Pyridoxal + Ammonia + Hydrogen peroxide (R01710, EC 1.4.3.5). Catalysed by pyridoxamine 5'-phosphate oxidase: pdxH (FG167_14935).
  Pyridoxine <=> Pyridoxal. Pyridoxine + Oxygen <=> Pyridoxal + Hydrogen peroxide (R01711, EC 1.4.3.5). Catalysed by pyridoxamine 5'-phosphate oxidase: pdxH.
  O-Phospho-L-homoserine <=> L-Threonine. O-Phospho-L-homoserine + H2O <=> L-Threonine + Orthophosphate (R01466, EC 4.2.3.1). Catalysed by threonine synthase: thrC (FG167_14685).
  L-Homoserine <=> L-Aspartate 4-semialdehyde. L-Homoserine + NAD+ <=> L-Aspartate 4-semialdehyde + NADH + H+ (R01773, EC 1.1.1.3). Catalysed by bifunctional aspartokinase / homoserine dehydrogenase 1: thrA.
  L-Homoserine <=> L-Aspartate 4-semialdehyde. L-Homoserine + NADP+ <=> L-Aspartate 4-semialdehyde + NADPH + H+ (R01775, EC 1.1.1.3). Catalysed by bifunctional aspartokinase / homoserine dehydrogenase 1: thrA.
  meso-2,6-Diaminoheptanedioate <=> L-Lysine. meso-2,6-Diaminoheptanedioate <=> L-Lysine + CO2 (R00451, EC 4.1.1.20). Catalysed by diaminopimelate decarboxylase: lysA (FG167_10635).
  D-Allose 6-phosphate <=> D-Allulose 6-phosphate (R09030, EC 5.3.1.6). Catalysed by ribose 5-phosphate isomerase B: rpiB.
  O-Phospho-L-serine <=> 3-Phosphonooxypyruvate. O-Phospho-L-serine + 2-Oxoglutarate <=> 3-Phosphonooxypyruvate + L-Glutamate (R04173, EC 2.6.1.52). Catalysed by phosphoserine aminotransferase: serC (FG167_13155).
  2,3,4,5-Tetrahydrodipicolinate <=> (2S,4S)-4-Hydroxy-2,3,4,5-tetrahydrodipicolinate. 2,3,4,5-Tetrahydrodipicolinate + NAD+ + H2O <=> (2S,4S)-4-Hydroxy-2,3,4,5-tetrahydrodipicolinate + NADH + H+ (R04198, EC 1.17.1.8). Catalysed by 4-hydroxy-tetrahydrodipicolinate reductase: dapB (FG167_10990).
  2,3,4,5-Tetrahydrodipicolinate <=> (2S,4S)-4-Hydroxy-2,3,4,5-tetrahydrodipicolinate. 2,3,4,5-Tetrahydrodipicolinate + NADP+ + H2O <=> (2S,4S)-4-Hydroxy-2,3,4,5-tetrahydrodipicolinate + NADPH + H+ (R04199, EC 1.17.1.8). Catalysed by 4-hydroxy-tetrahydrodipicolinate reductase: dapB.
  N-Succinyl-LL-2,6-diaminoheptanedioate <=> N-Succinyl-2-L-amino-6-oxoheptanedioate. N-Succinyl-LL-2,6-diaminoheptanedioate + 2-Oxoglutarate <=> N-Succinyl-2-L-amino-6-oxoheptanedioate + L-Glutamate (R04475, EC 2.6.1.17). Catalysed by acetylornithine/N-succinyldiaminopimelate aminotransferase: FG167_08175.
  Chloroacetic acid <=> Glycolate. Chloroacetic acid + H2O <=> Glycolate + Hydrochloric acid (R05287, EC 3.8.1.2). Catalysed by 2-haloacid dehalogenase: FG167_06655, FG167_07860.
  Trinitrotoluene <=> 4-Hydroxylamino-2,6-dinitrotoluene. Trinitrotoluene + 2 NADPH + 2 H+ <=> 4-Hydroxylamino-2,6-dinitrotoluene + 2 NADP+ + H2O (R08014, EC 1.-.-.-). Catalysed by nitroreductase / dihydropteridine reductase: nfsB (FG167_13660), nfsB (FG167_13685).
  Trinitrotoluene <=> 4-Hydroxylamino-2,6-dinitrotoluene. Trinitrotoluene + 2 NADH + 2 H+ <=> 4-Hydroxylamino-2,6-dinitrotoluene + 2 NAD+ + H2O (R08017, EC 1.-.-.-). Catalysed by nitroreductase / dihydropteridine reductase: nfsB.
  Trinitrotoluene <=> 2-Hydroxylamino-4,6-dinitrotoluene. Trinitrotoluene + 2 NADH + 2 H+ <=> 2-Hydroxylamino-4,6-dinitrotoluene + 2 NAD+ + H2O (R08042, EC 1.-.-.-). Catalysed by nitroreductase / dihydropteridine reductase: nfsB.

## Other genes on the map
  FG167_13670: cupin domain-containing protein [K26933; EC 4.2.99.25]

## Modules complete in this genome
  Pentose phosphate pathway, non-oxidative phase, fructose-6P => ribose-5P (M00007)
  Assimilatory sulfate reduction, sulfate => H2S (M00176)
